One subsystem of blankName (QuantitativeBiology/ai-hackathon-humangem), a genome-scale metabolic model of Homo sapiens: 23 reactions and 32 genes.

1. ATP:D-glyceraldehyde 3-phosphotransferase, EC 2.7.1.28
   ATP + glyceraldehyde => ADP + D-glyceraldehyde 3-phosphate + H+  (cytosol)
   Evidence: PMID 12125098

2. D-Glucitol:NAD+ 2-oxidoreductase, EC 1.1.1.14
   D-glucitol + NAD+ <=> fructose + H+ + NADH  (cytosol)
   Genes: SORD

3. ATP:D-fructose 1-phosphotransferase, EC 2.7.1.3
   ATP + fructose => ADP + fructose-1-phosphate + H+  (cytosol)
   Genes: KHK
   Evidence: PMID 2996495, 7833921

4. MAR04318, EC 2.7.1.-
   ATP + fructose => ADP + fructose-3-phosphate + H+  (cytosol)
   Genes: FAM20B or FN3KRP or NOL9 or FN3K or FGGY

5. ATP:D-fructose 6-phosphotransferase, EC 2.7.1.1
   ATP + fructose => ADP + fructose-6-phosphate + H+  (cytosol)
   Genes: HKDC1 or HK1 or HK2 or HK3
   Evidence: PMID 16906315, 7061426, 7150652, 8717435

6. MAR04297, EC 2.7.1.105
   ATP + fructose-6-phosphate => ADP + fructose-2,6-bisphosphate + H+  (cytosol)
   Genes: PFKFB4 or PFKFB2 or PFKFB1 or PFKFB3
   Evidence: PMID 7506254, 7688733

7. beta-D-fructose-2,6-bisphosphate 2-phosphohydrolase, EC 3.1.3.46, 3.1.3.11
   fructose-2,6-bisphosphate + H2O => fructose-6-phosphate + Pi  (cytosol)
   Genes: TIGAR or PFKFB4 or PFKFB2 or PFKFB1 or PFKFB3
   Evidence: PMID 11245921, 12379646, 15170386, 15581487, 16316985, 2837207

8. D-mannose-6-phosphate aldose-ketose-isomerase, EC 5.3.1.8
   fructose-6-phosphate <=> mannose-6-phosphate  (cytosol)
   Genes: MPI
   Evidence: PMID 10571009, 12231825, 15033941, 2085314, 7702210, 8381960

9. D-mannose 6-phosphate 1,6-phosphomutase, EC 5.4.2.8
   mannose-6-phosphate => mannose-1-phosphate  (cytosol)
   Genes: POLR3H or PMM1 or PMM2
   Evidence: PMID 10593562, 12889654, 15361947

10. MAR04320, EC 2.7.1.-
   ATP + mannose-1-phosphate => ADP + D-mannose-1,6-bisphosphate + H+  (cytosol)
   Genes: FAM20B or FN3KRP or NOL9 or FN3K or FGGY
   Evidence: PMID 10085245

11. GDP:D-mannose-1-phosphate guanylyltransferase, EC 2.7.7.22, 2.7.7.13
   GDP + H+ + mannose-1-phosphate => GDP-mannose + Pi  (cytosol)
   Genes: RNF123 or GMPPB
   Evidence: PMID 13876695

12. GDP-alpha-D-mannose 4,6-hydro-lyase (GDP-4-dehydro-alpha-D-rhamnose-forming), EC 4.2.1.47
   GDP-mannose => GDP-4-dehydro-6-deoxy-D-mannose + H2O  (cytosol)
   Genes: GMDS
   Evidence: PMID 9893952

13. GDP-L-fucose:NADP+ 4-oxidoreductase (3,5-epimerizing), EC 1.1.1.271
   GDP-4-dehydro-6-deoxy-D-mannose + H+ + NADH => GDP-L-fucose + NAD+  (cytosol)
   Genes: GFUS
   Evidence: PMID 10410995, 2428310, 9603974

14. GDP-L-fucose:NADP+ 4-oxidoreductase (3,5-epimerizing), EC 1.1.1.271
   GDP-4-dehydro-6-deoxy-D-mannose + H+ + NADPH => GDP-L-fucose + NADP+  (cytosol)
   Genes: GFUS

15. GTP:alpha-D-mannose-1-phosphate guanylyltransferase, EC 2.7.7.13
   GTP + H+ + mannose-1-phosphate => GDP-mannose + PPi  (cytosol)
   Genes: GMPPB
   Evidence: PMID 10025667, 8549746, 9451026

16. D-Glucitol:NADP+ 1-oxidoreductase, EC 1.1.1.21
   D-glucitol + NADP+ <=> glucose + H+ + NADPH  (cytosol)
   Genes: AKR1B1 or AKR1B10

17. Aldehyde Reductase, EC 1.1.1.21
   D-glucitol + NAD+ <=> glucose + H+ + NADH  (cytosol)
   Evidence: PMID 9537432

18. MAR04317, EC 2.7.1.-
   ATP + D-glucitol => ADP + H+ + sorbitol-3-phosphate  (cytosol)
   Genes: FAM20B or FN3KRP or NOL9 or FN3K or FGGY
   Evidence: PMID 2211634

19. D-fructose 1-phosphate D-glyceraldehyde-3-phosphate-lyase, EC 4.1.2.13
   DHAP + glyceraldehyde => fructose-1-phosphate  (cytosol)
   Genes: ALDOC or ALDOB or ALDOA
   Evidence: PMID 5114731, 5655259, 6054986

20. ATP:6-deoxy-L-galactose 1-phosphotransferase, EC 2.7.1.52
   6-deoxy-L-galactose + ATP <=> ADP + H+ + L-fucose-1-phosphate  (cytosol)
   Genes: FCSK
   Evidence: PMID 12056818, 12413479

21. GTP:beta-L-fucose-1-phosphate guanylyltransferase, EC 2.7.7.30
   GTP + H+ + L-fucose-1-phosphate => GDP-L-fucose + PPi  (cytosol)
   Genes: TNNI3K or FPGT
   Evidence: PMID 5646162, 6251080

22. L-fucose aldose-ketose-isomerase, EC 5.3.1.25
   6-deoxy-L-galactose => L-fuculose  (cytosol)
   Evidence: PMID 457669, 5050937

23. ATP:D-mannose 6-phosphotransferase, EC 2.7.1.1
   ATP + mannose => ADP + H+ + mannose-6-phosphate  (cytosol)
   Genes: HKDC1 or HK1 or HK2 or HK3
   Evidence: PMID 16906315, 7061426, 7150652, 8717435

Subsystem: Fructose and mannose metabolism